One subsystem of ecModel_batch (SysBioChalmers/EnzymeConstrained_humanModels), a genome-scale metabolic model of Homo sapiens: 3258 reactions and 332 genes (part 1 of 14).

1. HMR_7300
   (alpha-D-mannosyl)7-beta-D-mannosyl-diacetylchitobiosyl-L-asparagine, isoform B (protein) [endoplasmic reticulum] => (alpha-D-mannosyl)7-beta-D-mannosyl-diacetylchitobiosyl-L-asparagine, isoform B (protein) [Golgi apparatus]

2. HMR_0004
   1-acylglycerol-chylomicron pool [extracellular] => 1-acylglycerol-chylomicron pool [cytosol]

3. HMR_0009
   1-acylglycerol-VLDL pool [extracellular] => 1-acylglycerol-VLDL pool [cytosol]

4. HMR 0015
   NEFA blood pool in => 0.0048 (10Z)-heptadecenoic acid + 0.0016 (11Z,14Z)-eicosadienoic acid + 0.0016 (11Z,14Z,17Z)-eicosatrienoic acid + 0.0001 (13Z)-eicosenoic acid + 0.0001 (13Z)-octadecenoic acid + 0.0001 (13Z,16Z)-docosadienoic acid + 0.0001 (4Z,7Z,10Z,13Z,16Z)-DPA + 0.0001 (6Z,9Z)-octadecadienoic acid + 0.0001 (6Z,9Z,12Z,15Z,18Z)-TPA + 0.0001 (6Z,9Z,12Z,15Z,18Z,21Z)-THA + 0.0001 (7Z)-octadecenoic acid + 0.0001 (7Z)-tetradecenoic acid + 0.0001 (9E)-tetradecenoic acid + 0.0001 (9Z,12Z,15Z,18Z)-TTA + 0.0001 (9Z,12Z,15Z,18Z,21Z)-TPA + 0.0001 10,13,16,19-docosatetraenoic acid + 0.0001 10,13,16-docosatriynoic acid + 0.0001 12,15,18,21-tetracosatetraenoic acid + 0.0001 13,16,19-docosatrienoic acid + 0.0001 7-palmitoleic acid + 0.0001 8,11-eicosadienoic acid + 0.0001 9-eicosenoic acid + 0.0001 9-heptadecylenic acid + 0.0017 adrenic acid + 0.0137 arachidonate + 0.0007 behenic acid + 0.0005 cerotic acid + 0.0001 cis-cetoleic acid + 0.0002 cis-erucic acid + 0.0001 cis-gondoic acid + 0.0001 cis-vaccenic acid + 0.0046 DHA + 0.0025 dihomo-gamma-linolenate + 0.0019 DPA + 0.0011 eicosanoate + 0.0001 elaidate + 0.002 EPA + 0.0048 gamma-linolenate + 0.0001 henicosanoic acid + 0.0034 lauric acid + 0.0012 lignocerate + 0.071 linoleate + 0.0005 linolenate + 0.0056 margaric acid + 0.0005 mead acid + 0.0283 myristic acid + 0.0003 nervonic acid + 0.0001 nonadecylic acid + 0.3746 oleate + 0.0001 omega-3-arachidonic acid + 0.2949 palmitate + 0.0686 palmitolate + 0.003 pentadecylic acid + 0.0001 physeteric acid + 0.1031 stearate + 0.0001 stearidonic acid + 0.0002 tricosanoic acid + 0.0001 tridecylic acid + 0.0001 ximenic acid  (extracellular)

5. (arm)
   (10Z)-heptadecenoic acid => pmet_HMR_0240  (extracellular)
   Genes: FABP3 or SLC27A1 or SLC27A3 or FABP5 or SLC27A4

6. (No1)
   4.6296e-05 prot_P05413 [extracellular] + pmet_HMR_0240 [extracellular] => (10Z)-heptadecenoic acid [cytosol]
   Genes: FABP3

7. HMR 0243
   (10Z)-heptadecenoic acid [cytosol] + ATP [cytosol] + H2O [cytosol] => (10Z)-heptadecenoic acid [extracellular] + ADP [cytosol] + Pi [cytosol]
   Genes: ABCA1

8. (No2)
   4.6296e-05 prot_Q6PCB7 [extracellular] + pmet_HMR_0240 [extracellular] => (10Z)-heptadecenoic acid [cytosol]
   Genes: SLC27A1

9. (No3)
   4.6296e-05 prot_Q5K4L6 [extracellular] + pmet_HMR_0240 [extracellular] => (10Z)-heptadecenoic acid [cytosol]
   Genes: SLC27A3

10. (No4)
   4.6296e-05 prot_Q01469 [extracellular] + pmet_HMR_0240 [extracellular] => (10Z)-heptadecenoic acid [cytosol]
   Genes: FABP5

11. (No5)
   4.6296e-05 prot_Q6P1M0 [extracellular] + pmet_HMR_0240 [extracellular] => (10Z)-heptadecenoic acid [cytosol]
   Genes: SLC27A4

12. (arm)
   (11Z,14Z)-eicosadienoic acid => pmet_HMR_0428  (extracellular)
   Genes: FABP3 or SLC27A1 or SLC27A3 or FABP5 or SLC27A4

13. (No1)
   4.6296e-05 prot_P05413 [extracellular] + pmet_HMR_0428 [extracellular] => (11Z,14Z)-eicosadienoic acid [cytosol]
   Genes: FABP3

14. HMR 0431
   (11Z,14Z)-eicosadienoic acid [cytosol] + ATP [cytosol] + H2O [cytosol] => (11Z,14Z)-eicosadienoic acid [extracellular] + ADP [cytosol] + Pi [cytosol]
   Genes: ABCA1

15. (No2)
   4.6296e-05 prot_Q6PCB7 [extracellular] + pmet_HMR_0428 [extracellular] => (11Z,14Z)-eicosadienoic acid [cytosol]
   Genes: SLC27A1

16. (No3)
   4.6296e-05 prot_Q5K4L6 [extracellular] + pmet_HMR_0428 [extracellular] => (11Z,14Z)-eicosadienoic acid [cytosol]
   Genes: SLC27A3

17. (No4)
   4.6296e-05 prot_Q01469 [extracellular] + pmet_HMR_0428 [extracellular] => (11Z,14Z)-eicosadienoic acid [cytosol]
   Genes: FABP5

18. (No5)
   4.6296e-05 prot_Q6P1M0 [extracellular] + pmet_HMR_0428 [extracellular] => (11Z,14Z)-eicosadienoic acid [cytosol]
   Genes: SLC27A4

19. (arm)
   (11Z,14Z,17Z)-eicosatrienoic acid => pmet_HMR_0380  (extracellular)
   Genes: FABP3 or SLC27A1 or SLC27A3 or FABP5 or SLC27A4

20. (No1)
   4.6296e-05 prot_P05413 [extracellular] + pmet_HMR_0380 [extracellular] => (11Z,14Z,17Z)-eicosatrienoic acid [cytosol]
   Genes: FABP3

21. HMR 0383
   (11Z,14Z,17Z)-eicosatrienoic acid [cytosol] + ATP [cytosol] + H2O [cytosol] => (11Z,14Z,17Z)-eicosatrienoic acid [extracellular] + ADP [cytosol] + Pi [cytosol]
   Genes: ABCA1

22. (No2)
   4.6296e-05 prot_Q6PCB7 [extracellular] + pmet_HMR_0380 [extracellular] => (11Z,14Z,17Z)-eicosatrienoic acid [cytosol]
   Genes: SLC27A1

23. (No3)
   4.6296e-05 prot_Q5K4L6 [extracellular] + pmet_HMR_0380 [extracellular] => (11Z,14Z,17Z)-eicosatrienoic acid [cytosol]
   Genes: SLC27A3

24. (No4)
   4.6296e-05 prot_Q01469 [extracellular] + pmet_HMR_0380 [extracellular] => (11Z,14Z,17Z)-eicosatrienoic acid [cytosol]
   Genes: FABP5

25. (No5)
   4.6296e-05 prot_Q6P1M0 [extracellular] + pmet_HMR_0380 [extracellular] => (11Z,14Z,17Z)-eicosatrienoic acid [cytosol]
   Genes: SLC27A4

26. (arm)
   (13Z)-eicosenoic acid => pmet_HMR_0288  (extracellular)
   Genes: FABP3 or SLC27A1 or SLC27A3 or FABP5 or SLC27A4

27. (No1)
   4.6296e-05 prot_P05413 [extracellular] + pmet_HMR_0288 [extracellular] => (13Z)-eicosenoic acid [cytosol]
   Genes: FABP3

28. HMR 0291
   (13Z)-eicosenoic acid [cytosol] + ATP [cytosol] + H2O [cytosol] => (13Z)-eicosenoic acid [extracellular] + ADP [cytosol] + Pi [cytosol]
   Genes: ABCA1

29. (No2)
   4.6296e-05 prot_Q6PCB7 [extracellular] + pmet_HMR_0288 [extracellular] => (13Z)-eicosenoic acid [cytosol]
   Genes: SLC27A1

30. (No3)
   4.6296e-05 prot_Q5K4L6 [extracellular] + pmet_HMR_0288 [extracellular] => (13Z)-eicosenoic acid [cytosol]
   Genes: SLC27A3

31. (No4)
   4.6296e-05 prot_Q01469 [extracellular] + pmet_HMR_0288 [extracellular] => (13Z)-eicosenoic acid [cytosol]
   Genes: FABP5

32. (No5)
   4.6296e-05 prot_Q6P1M0 [extracellular] + pmet_HMR_0288 [extracellular] => (13Z)-eicosenoic acid [cytosol]
   Genes: SLC27A4

33. (arm)
   (13Z)-octadecenoic acid => pmet_HMR_0254  (extracellular)
   Genes: FABP3 or SLC27A1 or SLC27A3 or FABP5 or SLC27A4

34. (No1)
   4.6296e-05 prot_P05413 [extracellular] + pmet_HMR_0254 [extracellular] => (13Z)-octadecenoic acid [cytosol]
   Genes: FABP3

35. HMR 0257
   (13Z)-octadecenoic acid [cytosol] + ATP [cytosol] + H2O [cytosol] => (13Z)-octadecenoic acid [extracellular] + ADP [cytosol] + Pi [cytosol]
   Genes: ABCA1

36. (No2)
   4.6296e-05 prot_Q6PCB7 [extracellular] + pmet_HMR_0254 [extracellular] => (13Z)-octadecenoic acid [cytosol]
   Genes: SLC27A1

37. (No3)
   4.6296e-05 prot_Q5K4L6 [extracellular] + pmet_HMR_0254 [extracellular] => (13Z)-octadecenoic acid [cytosol]
   Genes: SLC27A3

38. (No4)
   4.6296e-05 prot_Q01469 [extracellular] + pmet_HMR_0254 [extracellular] => (13Z)-octadecenoic acid [cytosol]
   Genes: FABP5

39. (No5)
   4.6296e-05 prot_Q6P1M0 [extracellular] + pmet_HMR_0254 [extracellular] => (13Z)-octadecenoic acid [cytosol]
   Genes: SLC27A4

40. (arm)
   (13Z,16Z)-docosadienoic acid => pmet_HMR_0432  (extracellular)
   Genes: FABP3 or SLC27A1 or SLC27A3 or FABP5 or SLC27A4

41. (No1)
   4.6296e-05 prot_P05413 [extracellular] + pmet_HMR_0432 [extracellular] => (13Z,16Z)-docosadienoic acid [cytosol]
   Genes: FABP3

42. HMR 0435
   (13Z,16Z)-docosadienoic acid [cytosol] + ATP [cytosol] + H2O [cytosol] => (13Z,16Z)-docosadienoic acid [extracellular] + ADP [cytosol] + Pi [cytosol]
   Genes: ABCA1

43. (No2)
   4.6296e-05 prot_Q6PCB7 [extracellular] + pmet_HMR_0432 [extracellular] => (13Z,16Z)-docosadienoic acid [cytosol]
   Genes: SLC27A1

44. (No3)
   4.6296e-05 prot_Q5K4L6 [extracellular] + pmet_HMR_0432 [extracellular] => (13Z,16Z)-docosadienoic acid [cytosol]
   Genes: SLC27A3

45. (No4)
   4.6296e-05 prot_Q01469 [extracellular] + pmet_HMR_0432 [extracellular] => (13Z,16Z)-docosadienoic acid [cytosol]
   Genes: FABP5

46. (No5)
   4.6296e-05 prot_Q6P1M0 [extracellular] + pmet_HMR_0432 [extracellular] => (13Z,16Z)-docosadienoic acid [cytosol]
   Genes: SLC27A4

47. (arm)
   (4Z,7Z,10Z,13Z,16Z)-DPA => pmet_HMR_0424  (extracellular)
   Genes: FABP3 or SLC27A1 or SLC27A3 or FABP5 or SLC27A4

48. (No1)
   4.6296e-05 prot_P05413 [extracellular] + pmet_HMR_0424 [extracellular] => (4Z,7Z,10Z,13Z,16Z)-DPA [cytosol]
   Genes: FABP3

49. HMR 0427
   (4Z,7Z,10Z,13Z,16Z)-DPA [cytosol] + ATP [cytosol] + H2O [cytosol] => (4Z,7Z,10Z,13Z,16Z)-DPA [extracellular] + ADP [cytosol] + Pi [cytosol]
   Genes: ABCA1

50. (No2)
   4.6296e-05 prot_Q6PCB7 [extracellular] + pmet_HMR_0424 [extracellular] => (4Z,7Z,10Z,13Z,16Z)-DPA [cytosol]
   Genes: SLC27A1

51. (No3)
   4.6296e-05 prot_Q5K4L6 [extracellular] + pmet_HMR_0424 [extracellular] => (4Z,7Z,10Z,13Z,16Z)-DPA [cytosol]
   Genes: SLC27A3

52. (No4)
   4.6296e-05 prot_Q01469 [extracellular] + pmet_HMR_0424 [extracellular] => (4Z,7Z,10Z,13Z,16Z)-DPA [cytosol]
   Genes: FABP5

53. (No5)
   4.6296e-05 prot_Q6P1M0 [extracellular] + pmet_HMR_0424 [extracellular] => (4Z,7Z,10Z,13Z,16Z)-DPA [cytosol]
   Genes: SLC27A4

54. (arm)
   (6Z,9Z)-octadecadienoic acid => pmet_HMR_0274  (extracellular)
   Genes: FABP3 or SLC27A1 or SLC27A3 or FABP5 or SLC27A4

55. (No1)
   4.6296e-05 prot_P05413 [extracellular] + pmet_HMR_0274 [extracellular] => (6Z,9Z)-octadecadienoic acid [cytosol]
   Genes: FABP3

56. HMR 0277
   (6Z,9Z)-octadecadienoic acid [cytosol] + ATP [cytosol] + H2O [cytosol] => (6Z,9Z)-octadecadienoic acid [extracellular] + ADP [cytosol] + Pi [cytosol]
   Genes: ABCA1

57. (No2)
   4.6296e-05 prot_Q6PCB7 [extracellular] + pmet_HMR_0274 [extracellular] => (6Z,9Z)-octadecadienoic acid [cytosol]
   Genes: SLC27A1

58. (No3)
   4.6296e-05 prot_Q5K4L6 [extracellular] + pmet_HMR_0274 [extracellular] => (6Z,9Z)-octadecadienoic acid [cytosol]
   Genes: SLC27A3

59. (No4)
   4.6296e-05 prot_Q01469 [extracellular] + pmet_HMR_0274 [extracellular] => (6Z,9Z)-octadecadienoic acid [cytosol]
   Genes: FABP5

60. (No5)
   4.6296e-05 prot_Q6P1M0 [extracellular] + pmet_HMR_0274 [extracellular] => (6Z,9Z)-octadecadienoic acid [cytosol]
   Genes: SLC27A4

61. (arm)
   (6Z,9Z,12Z,15Z,18Z)-TPA => pmet_HMR_0420  (extracellular)
   Genes: FABP3 or SLC27A1 or SLC27A3 or FABP5 or SLC27A4

62. (No1)
   4.6296e-05 prot_P05413 [extracellular] + pmet_HMR_0420 [extracellular] => (6Z,9Z,12Z,15Z,18Z)-TPA [cytosol]
   Genes: FABP3

63. HMR 0423
   (6Z,9Z,12Z,15Z,18Z)-TPA [cytosol] + ATP [cytosol] + H2O [cytosol] => (6Z,9Z,12Z,15Z,18Z)-TPA [extracellular] + ADP [cytosol] + Pi [cytosol]
   Genes: ABCA1

64. (No2)
   4.6296e-05 prot_Q6PCB7 [extracellular] + pmet_HMR_0420 [extracellular] => (6Z,9Z,12Z,15Z,18Z)-TPA [cytosol]
   Genes: SLC27A1

65. (No3)
   4.6296e-05 prot_Q5K4L6 [extracellular] + pmet_HMR_0420 [extracellular] => (6Z,9Z,12Z,15Z,18Z)-TPA [cytosol]
   Genes: SLC27A3

66. (No4)
   4.6296e-05 prot_Q01469 [extracellular] + pmet_HMR_0420 [extracellular] => (6Z,9Z,12Z,15Z,18Z)-TPA [cytosol]
   Genes: FABP5

67. (No5)
   4.6296e-05 prot_Q6P1M0 [extracellular] + pmet_HMR_0420 [extracellular] => (6Z,9Z,12Z,15Z,18Z)-TPA [cytosol]
   Genes: SLC27A4

68. (arm)
   (6Z,9Z,12Z,15Z,18Z,21Z)-THA => pmet_HMR_0372  (extracellular)
   Genes: FABP3 or SLC27A1 or SLC27A3 or FABP5 or SLC27A4

69. (No1)
   4.6296e-05 prot_P05413 [extracellular] + pmet_HMR_0372 [extracellular] => (6Z,9Z,12Z,15Z,18Z,21Z)-THA [cytosol]
   Genes: FABP3

70. HMR 0375
   (6Z,9Z,12Z,15Z,18Z,21Z)-THA [cytosol] + ATP [cytosol] + H2O [cytosol] => (6Z,9Z,12Z,15Z,18Z,21Z)-THA [extracellular] + ADP [cytosol] + Pi [cytosol]
   Genes: ABCA1

71. (No2)
   4.6296e-05 prot_Q6PCB7 [extracellular] + pmet_HMR_0372 [extracellular] => (6Z,9Z,12Z,15Z,18Z,21Z)-THA [cytosol]
   Genes: SLC27A1

72. (No3)
   4.6296e-05 prot_Q5K4L6 [extracellular] + pmet_HMR_0372 [extracellular] => (6Z,9Z,12Z,15Z,18Z,21Z)-THA [cytosol]
   Genes: SLC27A3

73. (No4)
   4.6296e-05 prot_Q01469 [extracellular] + pmet_HMR_0372 [extracellular] => (6Z,9Z,12Z,15Z,18Z,21Z)-THA [cytosol]
   Genes: FABP5

74. (No5)
   4.6296e-05 prot_Q6P1M0 [extracellular] + pmet_HMR_0372 [extracellular] => (6Z,9Z,12Z,15Z,18Z,21Z)-THA [cytosol]
   Genes: SLC27A4

75. (arm)
   (7Z)-octadecenoic acid => pmet_HMR_0270  (extracellular)
   Genes: FABP3 or SLC27A1 or SLC27A3 or FABP5 or SLC27A4

76. (No1)
   4.6296e-05 prot_P05413 [extracellular] + pmet_HMR_0270 [extracellular] => (7Z)-octadecenoic acid [cytosol]
   Genes: FABP3

77. HMR 0273
   (7Z)-octadecenoic acid [cytosol] + ATP [cytosol] + H2O [cytosol] => (7Z)-octadecenoic acid [extracellular] + ADP [cytosol] + Pi [cytosol]
   Genes: ABCA1

78. (No2)
   4.6296e-05 prot_Q6PCB7 [extracellular] + pmet_HMR_0270 [extracellular] => (7Z)-octadecenoic acid [cytosol]
   Genes: SLC27A1

79. (No3)
   4.6296e-05 prot_Q5K4L6 [extracellular] + pmet_HMR_0270 [extracellular] => (7Z)-octadecenoic acid [cytosol]
   Genes: SLC27A3

80. (No4)
   4.6296e-05 prot_Q01469 [extracellular] + pmet_HMR_0270 [extracellular] => (7Z)-octadecenoic acid [cytosol]
   Genes: FABP5

81. (No5)
   4.6296e-05 prot_Q6P1M0 [extracellular] + pmet_HMR_0270 [extracellular] => (7Z)-octadecenoic acid [cytosol]
   Genes: SLC27A4

82. (arm)
   (7Z)-tetradecenoic acid => pmet_HMR_0203  (extracellular)
   Genes: FABP3 or SLC27A1 or SLC27A3 or FABP5 or SLC27A4

83. (No1)
   4.6296e-05 prot_P05413 [extracellular] + pmet_HMR_0203 [extracellular] => (7Z)-tetradecenoic acid [cytosol]
   Genes: FABP3

84. HMR 0207
   (7Z)-tetradecenoic acid [cytosol] + ATP [cytosol] + H2O [cytosol] => (7Z)-tetradecenoic acid [extracellular] + ADP [cytosol] + Pi [cytosol]
   Genes: ABCA1

85. (No2)
   4.6296e-05 prot_Q6PCB7 [extracellular] + pmet_HMR_0203 [extracellular] => (7Z)-tetradecenoic acid [cytosol]
   Genes: SLC27A1

86. (No3)
   4.6296e-05 prot_Q5K4L6 [extracellular] + pmet_HMR_0203 [extracellular] => (7Z)-tetradecenoic acid [cytosol]
   Genes: SLC27A3

87. (No4)
   4.6296e-05 prot_Q01469 [extracellular] + pmet_HMR_0203 [extracellular] => (7Z)-tetradecenoic acid [cytosol]
   Genes: FABP5

88. (No5)
   4.6296e-05 prot_Q6P1M0 [extracellular] + pmet_HMR_0203 [extracellular] => (7Z)-tetradecenoic acid [cytosol]
   Genes: SLC27A4

89. (arm)
   (9E)-tetradecenoic acid => pmet_HMR_0199  (extracellular)
   Genes: FABP3 or SLC27A1 or SLC27A3 or FABP5 or SLC27A4

90. (No1)
   4.6296e-05 prot_P05413 [extracellular] + pmet_HMR_0199 [extracellular] => (9E)-tetradecenoic acid [cytosol]
   Genes: FABP3

91. HMR_0202
   (9E)-tetradecenoic acid [cytosol] + ATP [cytosol] + H2O [cytosol] => (9E)-tetradecenoic acid [extracellular] + ADP [cytosol] + Pi [cytosol]
   Genes: ABCA1

92. (No2)
   4.6296e-05 prot_Q6PCB7 [extracellular] + pmet_HMR_0199 [extracellular] => (9E)-tetradecenoic acid [cytosol]
   Genes: SLC27A1

93. (No3)
   4.6296e-05 prot_Q5K4L6 [extracellular] + pmet_HMR_0199 [extracellular] => (9E)-tetradecenoic acid [cytosol]
   Genes: SLC27A3

94. (No4)
   4.6296e-05 prot_Q01469 [extracellular] + pmet_HMR_0199 [extracellular] => (9E)-tetradecenoic acid [cytosol]
   Genes: FABP5

95. (No5)
   4.6296e-05 prot_Q6P1M0 [extracellular] + pmet_HMR_0199 [extracellular] => (9E)-tetradecenoic acid [cytosol]
   Genes: SLC27A4

96. (arm)
   (9Z,12Z,15Z,18Z)-TTA => pmet_HMR_0416  (extracellular)
   Genes: FABP3 or SLC27A1 or SLC27A3 or FABP5 or SLC27A4

97. (No1)
   4.6296e-05 prot_P05413 [extracellular] + pmet_HMR_0416 [extracellular] => (9Z,12Z,15Z,18Z)-TTA [cytosol]
   Genes: FABP3

98. HMR 0419
   (9Z,12Z,15Z,18Z)-TTA [cytosol] + ATP [cytosol] + H2O [cytosol] => (9Z,12Z,15Z,18Z)-TTA [extracellular] + ADP [cytosol] + Pi [cytosol]
   Genes: ABCA1

99. (No2)
   4.6296e-05 prot_Q6PCB7 [extracellular] + pmet_HMR_0416 [extracellular] => (9Z,12Z,15Z,18Z)-TTA [cytosol]
   Genes: SLC27A1

100. (No3)
   4.6296e-05 prot_Q5K4L6 [extracellular] + pmet_HMR_0416 [extracellular] => (9Z,12Z,15Z,18Z)-TTA [cytosol]
   Genes: SLC27A3

101. (No4)
   4.6296e-05 prot_Q01469 [extracellular] + pmet_HMR_0416 [extracellular] => (9Z,12Z,15Z,18Z)-TTA [cytosol]
   Genes: FABP5

102. (No5)
   4.6296e-05 prot_Q6P1M0 [extracellular] + pmet_HMR_0416 [extracellular] => (9Z,12Z,15Z,18Z)-TTA [cytosol]
   Genes: SLC27A4

103. (arm)
   (9Z,12Z,15Z,18Z,21Z)-TPA => pmet_HMR_0368  (extracellular)
   Genes: FABP3 or SLC27A1 or SLC27A3 or FABP5 or SLC27A4

104. (No1)
   4.6296e-05 prot_P05413 [extracellular] + pmet_HMR_0368 [extracellular] => (9Z,12Z,15Z,18Z,21Z)-TPA [cytosol]
   Genes: FABP3

105. HMR 0371
   (9Z,12Z,15Z,18Z,21Z)-TPA [cytosol] + ATP [cytosol] + H2O [cytosol] => (9Z,12Z,15Z,18Z,21Z)-TPA [extracellular] + ADP [cytosol] + Pi [cytosol]
   Genes: ABCA1

106. (No2)
   4.6296e-05 prot_Q6PCB7 [extracellular] + pmet_HMR_0368 [extracellular] => (9Z,12Z,15Z,18Z,21Z)-TPA [cytosol]
   Genes: SLC27A1

107. (No3)
   4.6296e-05 prot_Q5K4L6 [extracellular] + pmet_HMR_0368 [extracellular] => (9Z,12Z,15Z,18Z,21Z)-TPA [cytosol]
   Genes: SLC27A3

108. (No4)
   4.6296e-05 prot_Q01469 [extracellular] + pmet_HMR_0368 [extracellular] => (9Z,12Z,15Z,18Z,21Z)-TPA [cytosol]
   Genes: FABP5

109. (No5)
   4.6296e-05 prot_Q6P1M0 [extracellular] + pmet_HMR_0368 [extracellular] => (9Z,12Z,15Z,18Z,21Z)-TPA [cytosol]
   Genes: SLC27A4

110. (arm)
   10,13,16,19-docosatetraenoic acid => pmet_HMR_0388  (extracellular)
   Genes: FABP3 or SLC27A1 or SLC27A3 or FABP5 or SLC27A4

111. (No1)
   4.6296e-05 prot_P05413 [extracellular] + pmet_HMR_0388 [extracellular] => 10,13,16,19-docosatetraenoic acid [cytosol]
   Genes: FABP3

112. HMR 0391
   10,13,16,19-docosatetraenoic acid [cytosol] + ATP [cytosol] + H2O [cytosol] => 10,13,16,19-docosatetraenoic acid [extracellular] + ADP [cytosol] + Pi [cytosol]
   Genes: ABCA1

113. (No2)
   4.6296e-05 prot_Q6PCB7 [extracellular] + pmet_HMR_0388 [extracellular] => 10,13,16,19-docosatetraenoic acid [cytosol]
   Genes: SLC27A1

114. (No3)
   4.6296e-05 prot_Q5K4L6 [extracellular] + pmet_HMR_0388 [extracellular] => 10,13,16,19-docosatetraenoic acid [cytosol]
   Genes: SLC27A3

115. (No4)
   4.6296e-05 prot_Q01469 [extracellular] + pmet_HMR_0388 [extracellular] => 10,13,16,19-docosatetraenoic acid [cytosol]
   Genes: FABP5

116. (No5)
   4.6296e-05 prot_Q6P1M0 [extracellular] + pmet_HMR_0388 [extracellular] => 10,13,16,19-docosatetraenoic acid [cytosol]
   Genes: SLC27A4

117. (arm)
   10,13,16-docosatriynoic acid => pmet_HMR_0436  (extracellular)
   Genes: FABP3 or SLC27A1 or SLC27A3 or FABP5 or SLC27A4

118. (No1)
   4.6296e-05 prot_P05413 [extracellular] + pmet_HMR_0436 [extracellular] => 10,13,16-docosatriynoic acid [cytosol]
   Genes: FABP3

119. HMR 0439
   10,13,16-docosatriynoic acid [cytosol] + ATP [cytosol] + H2O [cytosol] => 10,13,16-docosatriynoic acid [extracellular] + ADP [cytosol] + Pi [cytosol]
   Genes: ABCA1

120. (No2)
   4.6296e-05 prot_Q6PCB7 [extracellular] + pmet_HMR_0436 [extracellular] => 10,13,16-docosatriynoic acid [cytosol]
   Genes: SLC27A1

121. (No3)
   4.6296e-05 prot_Q5K4L6 [extracellular] + pmet_HMR_0436 [extracellular] => 10,13,16-docosatriynoic acid [cytosol]
   Genes: SLC27A3

122. (No4)
   4.6296e-05 prot_Q01469 [extracellular] + pmet_HMR_0436 [extracellular] => 10,13,16-docosatriynoic acid [cytosol]
   Genes: FABP5

123. (No5)
   4.6296e-05 prot_Q6P1M0 [extracellular] + pmet_HMR_0436 [extracellular] => 10,13,16-docosatriynoic acid [cytosol]
   Genes: SLC27A4

124. (arm)
   12,15,18,21-tetracosatetraenoic acid => pmet_HMR_0392  (extracellular)
   Genes: FABP3 or SLC27A1 or SLC27A3 or FABP5 or SLC27A4

125. (No1)
   4.6296e-05 prot_P05413 [extracellular] + pmet_HMR_0392 [extracellular] => 12,15,18,21-tetracosatetraenoic acid [cytosol]
   Genes: FABP3

126. HMR 0395
   12,15,18,21-tetracosatetraenoic acid [cytosol] + ATP [cytosol] + H2O [cytosol] => 12,15,18,21-tetracosatetraenoic acid [extracellular] + ADP [cytosol] + Pi [cytosol]
   Genes: ABCA1

127. (No2)
   4.6296e-05 prot_Q6PCB7 [extracellular] + pmet_HMR_0392 [extracellular] => 12,15,18,21-tetracosatetraenoic acid [cytosol]
   Genes: SLC27A1

128. (No3)
   4.6296e-05 prot_Q5K4L6 [extracellular] + pmet_HMR_0392 [extracellular] => 12,15,18,21-tetracosatetraenoic acid [cytosol]
   Genes: SLC27A3

129. (No4)
   4.6296e-05 prot_Q01469 [extracellular] + pmet_HMR_0392 [extracellular] => 12,15,18,21-tetracosatetraenoic acid [cytosol]
   Genes: FABP5

130. (No5)
   4.6296e-05 prot_Q6P1M0 [extracellular] + pmet_HMR_0392 [extracellular] => 12,15,18,21-tetracosatetraenoic acid [cytosol]
   Genes: SLC27A4

131. (arm)
   13,16,19-docosatrienoic acid => pmet_HMR_0384  (extracellular)
   Genes: FABP3 or SLC27A1 or SLC27A3 or FABP5 or SLC27A4

132. (No1)
   4.6296e-05 prot_P05413 [extracellular] + pmet_HMR_0384 [extracellular] => 13,16,19-docosatrienoic acid [cytosol]
   Genes: FABP3

133. HMR 0387
   13,16,19-docosatrienoic acid [cytosol] + ATP [cytosol] + H2O [cytosol] => 13,16,19-docosatrienoic acid [extracellular] + ADP [cytosol] + Pi [cytosol]
   Genes: ABCA1

134. (No2)
   4.6296e-05 prot_Q6PCB7 [extracellular] + pmet_HMR_0384 [extracellular] => 13,16,19-docosatrienoic acid [cytosol]
   Genes: SLC27A1

135. (No3)
   4.6296e-05 prot_Q5K4L6 [extracellular] + pmet_HMR_0384 [extracellular] => 13,16,19-docosatrienoic acid [cytosol]
   Genes: SLC27A3

136. (No4)
   4.6296e-05 prot_Q01469 [extracellular] + pmet_HMR_0384 [extracellular] => 13,16,19-docosatrienoic acid [cytosol]
   Genes: FABP5

137. (No5)
   4.6296e-05 prot_Q6P1M0 [extracellular] + pmet_HMR_0384 [extracellular] => 13,16,19-docosatrienoic acid [cytosol]
   Genes: SLC27A4

138. (arm)
   7-palmitoleic acid => pmet_HMR_0232  (extracellular)
   Genes: FABP3 or SLC27A1 or SLC27A3 or FABP5 or SLC27A4

139. (No1)
   4.6296e-05 prot_P05413 [extracellular] + pmet_HMR_0232 [extracellular] => 7-palmitoleic acid [cytosol]
   Genes: FABP3

140. HMR 0235
   7-palmitoleic acid [cytosol] + ATP [cytosol] + H2O [cytosol] => 7-palmitoleic acid [extracellular] + ADP [cytosol] + Pi [cytosol]
   Genes: ABCA1

141. (No2)
   4.6296e-05 prot_Q6PCB7 [extracellular] + pmet_HMR_0232 [extracellular] => 7-palmitoleic acid [cytosol]
   Genes: SLC27A1

142. (No3)
   4.6296e-05 prot_Q5K4L6 [extracellular] + pmet_HMR_0232 [extracellular] => 7-palmitoleic acid [cytosol]
   Genes: SLC27A3

143. (No4)
   4.6296e-05 prot_Q01469 [extracellular] + pmet_HMR_0232 [extracellular] => 7-palmitoleic acid [cytosol]
   Genes: FABP5

144. (No5)
   4.6296e-05 prot_Q6P1M0 [extracellular] + pmet_HMR_0232 [extracellular] => 7-palmitoleic acid [cytosol]
   Genes: SLC27A4

145. (arm)
   8,11-eicosadienoic acid => pmet_HMR_0300  (extracellular)
   Genes: FABP3 or SLC27A1 or SLC27A3 or FABP5 or SLC27A4

146. (No1)
   4.6296e-05 prot_P05413 [extracellular] + pmet_HMR_0300 [extracellular] => 8,11-eicosadienoic acid [cytosol]
   Genes: FABP3

147. HMR 0303
   8,11-eicosadienoic acid [cytosol] + ATP [cytosol] + H2O [cytosol] => 8,11-eicosadienoic acid [extracellular] + ADP [cytosol] + Pi [cytosol]
   Genes: ABCA1

148. (No2)
   4.6296e-05 prot_Q6PCB7 [extracellular] + pmet_HMR_0300 [extracellular] => 8,11-eicosadienoic acid [cytosol]
   Genes: SLC27A1

149. (No3)
   4.6296e-05 prot_Q5K4L6 [extracellular] + pmet_HMR_0300 [extracellular] => 8,11-eicosadienoic acid [cytosol]
   Genes: SLC27A3

150. (No4)
   4.6296e-05 prot_Q01469 [extracellular] + pmet_HMR_0300 [extracellular] => 8,11-eicosadienoic acid [cytosol]
   Genes: FABP5

151. (No5)
   4.6296e-05 prot_Q6P1M0 [extracellular] + pmet_HMR_0300 [extracellular] => 8,11-eicosadienoic acid [cytosol]
   Genes: SLC27A4

152. (arm)
   9-eicosenoic acid => pmet_HMR_0296  (extracellular)
   Genes: FABP3 or SLC27A1 or SLC27A3 or FABP5 or SLC27A4

153. (No1)
   4.6296e-05 prot_P05413 [extracellular] + pmet_HMR_0296 [extracellular] => 9-eicosenoic acid [cytosol]
   Genes: FABP3

154. HMR 0299
   9-eicosenoic acid [cytosol] + ATP [cytosol] + H2O [cytosol] => 9-eicosenoic acid [extracellular] + ADP [cytosol] + Pi [cytosol]
   Genes: ABCA1

155. (No2)
   4.6296e-05 prot_Q6PCB7 [extracellular] + pmet_HMR_0296 [extracellular] => 9-eicosenoic acid [cytosol]
   Genes: SLC27A1

156. (No3)
   4.6296e-05 prot_Q5K4L6 [extracellular] + pmet_HMR_0296 [extracellular] => 9-eicosenoic acid [cytosol]
   Genes: SLC27A3

157. (No4)
   4.6296e-05 prot_Q01469 [extracellular] + pmet_HMR_0296 [extracellular] => 9-eicosenoic acid [cytosol]
   Genes: FABP5

158. (No5)
   4.6296e-05 prot_Q6P1M0 [extracellular] + pmet_HMR_0296 [extracellular] => 9-eicosenoic acid [cytosol]
   Genes: SLC27A4

159. (arm)
   9-heptadecylenic acid => pmet_HMR_0244  (extracellular)
   Genes: FABP3 or SLC27A1 or SLC27A3 or FABP5 or SLC27A4

160. (No1)
   4.6296e-05 prot_P05413 [extracellular] + pmet_HMR_0244 [extracellular] => 9-heptadecylenic acid [cytosol]
   Genes: FABP3

161. HMR 0247
   9-heptadecylenic acid [cytosol] + ATP [cytosol] + H2O [cytosol] => 9-heptadecylenic acid [extracellular] + ADP [cytosol] + Pi [cytosol]
   Genes: ABCA1

162. (No2)
   4.6296e-05 prot_Q6PCB7 [extracellular] + pmet_HMR_0244 [extracellular] => 9-heptadecylenic acid [cytosol]
   Genes: SLC27A1

163. (No3)
   4.6296e-05 prot_Q5K4L6 [extracellular] + pmet_HMR_0244 [extracellular] => 9-heptadecylenic acid [cytosol]
   Genes: SLC27A3

164. (No4)
   4.6296e-05 prot_Q01469 [extracellular] + pmet_HMR_0244 [extracellular] => 9-heptadecylenic acid [cytosol]
   Genes: FABP5

165. (No5)
   4.6296e-05 prot_Q6P1M0 [extracellular] + pmet_HMR_0244 [extracellular] => 9-heptadecylenic acid [cytosol]
   Genes: SLC27A4

166. (arm)
   adrenic acid => pmet_HMR_0412  (extracellular)
   Genes: FABP3 or SLC27A1 or SLC27A3 or FABP5 or SLC27A4

167. (No1)
   4.6296e-05 prot_P05413 [extracellular] + pmet_HMR_0412 [extracellular] => adrenic acid [cytosol]
   Genes: FABP3

168. HMR 0415
   adrenic acid [cytosol] + ATP [cytosol] + H2O [cytosol] => ADP [cytosol] + adrenic acid [extracellular] + Pi [cytosol]
   Genes: ABCA1

169. (arm)
   adrenic acid + Na+ => pmet_HMR_8944  (extracellular)
   Genes: SLC27A1 or SLC27A3 or SLC27A4

170. (No1)
   4.6296e-05 prot_Q6PCB7 [extracellular] + pmet_HMR_8944 [extracellular] => adrenic acid [cytosol] + Na+ [cytosol]
   Genes: SLC27A1

171. (No2)
   4.6296e-05 prot_Q5K4L6 [extracellular] + pmet_HMR_8944 [extracellular] => adrenic acid [cytosol] + Na+ [cytosol]
   Genes: SLC27A3

172. (No3)
   4.6296e-05 prot_Q6P1M0 [extracellular] + pmet_HMR_8944 [extracellular] => adrenic acid [cytosol] + Na+ [cytosol]
   Genes: SLC27A4

173. (No2)
   4.6296e-05 prot_Q6PCB7 [extracellular] + pmet_HMR_0412 [extracellular] => adrenic acid [cytosol]
   Genes: SLC27A1

174. (No3)
   4.6296e-05 prot_Q5K4L6 [extracellular] + pmet_HMR_0412 [extracellular] => adrenic acid [cytosol]
   Genes: SLC27A3

175. (No4)
   4.6296e-05 prot_Q01469 [extracellular] + pmet_HMR_0412 [extracellular] => adrenic acid [cytosol]
   Genes: FABP5

176. (No5)
   4.6296e-05 prot_Q6P1M0 [extracellular] + pmet_HMR_0412 [extracellular] => adrenic acid [cytosol]
   Genes: SLC27A4

177. HMR_6218
   arachidonate [extracellular] + GSH [cytosol] + HCO3- [cytosol] => arachidonate [cytosol] + GSH [extracellular] + HCO3- [extracellular]
   Genes: SLCO2A1

178. HMR_0411
   arachidonate [cytosol] + ATP [cytosol] + H2O [cytosol] => ADP [cytosol] + arachidonate [extracellular] + Pi [cytosol]
   Genes: ABCA1

179. (arm)
   arachidonate => pmet_HMR_0408  (extracellular)
   Genes: FABP3 or SLC27A1 or SLC27A3 or FABP5 or SLC27A4

180. (No1)
   4.6296e-05 prot_P05413 [extracellular] + pmet_HMR_0408 [extracellular] => arachidonate [cytosol]
   Genes: FABP3

181. ATP-Binding Cassette (ABC) Tcdb:3.A.1.211.1, EC 1.3.3.6
   arachidonate [cytosol] + ATP [cytosol] + H2O [cytosol] => ADP [cytosol] + arachidonate [extracellular] + H+ [cytosol] + Pi [cytosol]
   Genes: ABCA1

182. (arm)
   arachidonate + Na+ => pmet_HMR_8943  (extracellular)
   Genes: SLC27A1 or SLC27A3 or SLC27A4

183. (No1)
   4.6296e-05 prot_Q6PCB7 [extracellular] + pmet_HMR_8943 [extracellular] => arachidonate [cytosol] + Na+ [cytosol]
   Genes: SLC27A1

184. ATP-Binding Cassette (ABC) Tcdb:3.A.1.203.3
   arachidonate [cytosol] + ATP [cytosol] + H2O [cytosol] => ADP [cytosol] + arachidonate [peroxisome] + H+ [cytosol] + Pi [cytosol]
   Genes: ABCD1

185. (reversible)
   arachidonate [cytosol] + GSH [extracellular] + HCO3- [extracellular] => arachidonate [extracellular] + GSH [cytosol] + HCO3- [cytosol]
   Genes: SLCO2A1

186. Arachidonate (N-C18:1) Transport by FATP (arm)
   arachidonate [extracellular] + ATP [cytosol] + CoA [cytosol] => pmet_ARACHDFATPtc [extracellular]
   Genes: SLC27A1 or SLC27A4

187. Arachidonate (N-C18:1) Transport by FATP (No1)
   4.6296e-05 prot_Q6PCB7 [extracellular] + pmet_ARACHDFATPtc [extracellular] => AMP [cytosol] + arachidonyl-CoA [cytosol] + PPi [cytosol]
   Genes: SLC27A1

188. HMR_3014
   arachidonyl-CoA [cytosol] + ATP [cytosol] + H2O [cytosol] => ADP [cytosol] + arachidonyl-CoA [peroxisome] + Pi [cytosol]
   Genes: IDH3G or PDZD4 or ABCD1 or SLC6A8 or SSR4 or BCAP31 or PLXNB3 or L1CAM

189. ATP-Binding Cassette (ABC) Tcdb:3.A.1.203.3
   arachidonyl-CoA [cytosol] + ATP [cytosol] + H2O [cytosol] => ADP [cytosol] + arachidonyl-CoA [peroxisome] + H+ [cytosol] + Pi [cytosol]
   Genes: ABCD1

190. Arachidonate (N-C18:1) Transport by FATP (No2)
   4.6296e-05 prot_Q6P1M0 [extracellular] + pmet_ARACHDFATPtc [extracellular] => AMP [cytosol] + arachidonyl-CoA [cytosol] + PPi [cytosol]
   Genes: SLC27A4

191. HMR_5442
   ATP [cytosol] + GSH [cytosol] + H2O [cytosol] => ADP [cytosol] + GSH [extracellular] + Pi [cytosol]
   Genes: ABCC5

192. HMR_6220
   20-hydroxy-arachidonate [cytosol] + GSH [extracellular] + HCO3- [extracellular] => 20-hydroxy-arachidonate [extracellular] + GSH [cytosol] + HCO3- [cytosol]
   Genes: SLCO2A1

193. (reversible)
   20-hydroxy-arachidonate [extracellular] + GSH [cytosol] + HCO3- [cytosol] => 20-hydroxy-arachidonate [cytosol] + GSH [extracellular] + HCO3- [extracellular]
   Genes: SLCO2A1

194. (reversible)
   GSH [extracellular] + HCO3- [extracellular] + tauroursodeoxycholate [cytosol] => GSH [cytosol] + HCO3- [cytosol] + tauroursodeoxycholate [extracellular]
   Genes: SLCO1A2 and SLCO1B3

195. HMR_6064
   GSH [cytosol] + HCO3- [cytosol] + tauroursodeoxycholate [extracellular] => GSH [extracellular] + HCO3- [extracellular] + tauroursodeoxycholate [cytosol]
   Genes: SLCO1A2 and SLCO1B3

196. (reversible)
   glycoursodeoxycholate [cytosol] + GSH [extracellular] + HCO3- [extracellular] => glycoursodeoxycholate [extracellular] + GSH [cytosol] + HCO3- [cytosol]
   Genes: SLCO1A2 and SLCO1B3

197. HMR_6065
   glycoursodeoxycholate [extracellular] + GSH [cytosol] + HCO3- [cytosol] => glycoursodeoxycholate [cytosol] + GSH [extracellular] + HCO3- [extracellular]
   Genes: SLCO1A2 and SLCO1B3

198. (reversible)
   bilirubin-bisglucuronoside [cytosol] + GSH [extracellular] + HCO3- [extracellular] => bilirubin-bisglucuronoside [extracellular] + GSH [cytosol] + HCO3- [cytosol]
   Genes: SLCO1B1

199. HMR_6104
   bilirubin-bisglucuronoside [extracellular] + GSH [cytosol] + HCO3- [cytosol] => bilirubin-bisglucuronoside [cytosol] + GSH [extracellular] + HCO3- [extracellular]
   Genes: SLCO1B1

200. Bilirubin Beta-Diglucuronide Transport Mdr
   ATP [cytosol] + bilirubin-bisglucuronoside [cytosol] + H2O [cytosol] => ADP [cytosol] + bilirubin-bisglucuronoside [extracellular] + H+ [cytosol] + Pi [cytosol]
   Genes: ABCC1 or ABCC3

201. Glucuronidated Compound Transport
   bilirubin-bisglucuronoside [cytosol] => bilirubin-bisglucuronoside [endoplasmic reticulum]

202. HMR_1895
   ATP [endoplasmic reticulum] + bilirubin-bisglucuronoside [endoplasmic reticulum] + H2O [endoplasmic reticulum] => ADP [endoplasmic reticulum] + bilirubin-bisglucuronoside [extracellular] + Pi [endoplasmic reticulum]
   Genes: ABCC1

203. ATP-Binding Cassette (ABC) Tcdb:3.A.1.208.9, EC 1.14.13.70
   ATP [endoplasmic reticulum] + bilirubin-bisglucuronoside [endoplasmic reticulum] + H2O [endoplasmic reticulum] => ADP [endoplasmic reticulum] + bilirubin-bisglucuronoside [extracellular] + H+ [endoplasmic reticulum] + Pi [endoplasmic reticulum]
   Genes: ABCC3

204. Glucuronidated Compound Transport (reversible)
   bilirubin-bisglucuronoside [endoplasmic reticulum] => bilirubin-bisglucuronoside [cytosol]

205. (reversible)
   GSH [extracellular] + HCO3- [extracellular] + LTD4 [cytosol] => GSH [cytosol] + HCO3- [cytosol] + LTD4 [extracellular]
   Genes: SLCO2A1

206. HMR_6219
   GSH [cytosol] + HCO3- [cytosol] + LTD4 [extracellular] => GSH [extracellular] + HCO3- [extracellular] + LTD4 [cytosol]
   Genes: SLCO2A1

207. (reversible)
   GSH [extracellular] + HCO3- [extracellular] + leukotriene A4 [cytosol] => GSH [cytosol] + HCO3- [cytosol] + leukotriene A4 [extracellular]
   Genes: SLCO2A1

208. HMR_6221
   GSH [cytosol] + HCO3- [cytosol] + leukotriene A4 [extracellular] => GSH [extracellular] + HCO3- [extracellular] + leukotriene A4 [cytosol]
   Genes: SLCO2A1

209. (reversible)
   GSH [extracellular] + HCO3- [extracellular] + leukotriene B4 [cytosol] => GSH [cytosol] + HCO3- [cytosol] + leukotriene B4 [extracellular]
   Genes: SLCO2A1

210. HMR_6222
   GSH [cytosol] + HCO3- [cytosol] + leukotriene B4 [extracellular] => GSH [extracellular] + HCO3- [extracellular] + leukotriene B4 [cytosol]
   Genes: SLCO2A1

211. (reversible)
   GSH [extracellular] + HCO3- [extracellular] + leukotriene F4 [cytosol] => GSH [cytosol] + HCO3- [cytosol] + leukotriene F4 [extracellular]
   Genes: SLCO2A1

212. HMR_6223
   GSH [cytosol] + HCO3- [cytosol] + leukotriene F4 [extracellular] => GSH [extracellular] + HCO3- [extracellular] + leukotriene F4 [cytosol]
   Genes: SLCO2A1

213. (reversible)
   GSH [extracellular] + HCO3- [extracellular] + prostaglandin A1 [cytosol] => GSH [cytosol] + HCO3- [cytosol] + prostaglandin A1 [extracellular]
   Genes: SLCO2A1

214. HMR_6224
   GSH [cytosol] + HCO3- [cytosol] + prostaglandin A1 [extracellular] => GSH [extracellular] + HCO3- [extracellular] + prostaglandin A1 [cytosol]
   Genes: SLCO2A1

215. (reversible)
   GSH [extracellular] + HCO3- [extracellular] + prostaglandin A2 [cytosol] => GSH [cytosol] + HCO3- [cytosol] + prostaglandin A2 [extracellular]
   Genes: SLCO2A1

216. HMR_6225
   GSH [cytosol] + HCO3- [cytosol] + prostaglandin A2 [extracellular] => GSH [extracellular] + HCO3- [extracellular] + prostaglandin A2 [cytosol]
   Genes: SLCO2A1

217. (reversible)
   GSH [extracellular] + HCO3- [extracellular] + prostaglandin B1 [cytosol] => GSH [cytosol] + HCO3- [cytosol] + prostaglandin B1 [extracellular]
   Genes: SLCO2A1

218. HMR_6226
   GSH [cytosol] + HCO3- [cytosol] + prostaglandin B1 [extracellular] => GSH [extracellular] + HCO3- [extracellular] + prostaglandin B1 [cytosol]
   Genes: SLCO2A1

219. (reversible)
   GSH [extracellular] + HCO3- [extracellular] + prostaglandin B2 [cytosol] => GSH [cytosol] + HCO3- [cytosol] + prostaglandin B2 [extracellular]
   Genes: SLCO2A1

220. HMR_6227
   GSH [cytosol] + HCO3- [cytosol] + prostaglandin B2 [extracellular] => GSH [extracellular] + HCO3- [extracellular] + prostaglandin B2 [cytosol]
   Genes: SLCO2A1

221. (reversible)
   GSH [extracellular] + HCO3- [extracellular] + prostaglandin C1 [cytosol] => GSH [cytosol] + HCO3- [cytosol] + prostaglandin C1 [extracellular]
   Genes: SLCO2A1

222. HMR_6228
   GSH [cytosol] + HCO3- [cytosol] + prostaglandin C1 [extracellular] => GSH [extracellular] + HCO3- [extracellular] + prostaglandin C1 [cytosol]
   Genes: SLCO2A1

223. (reversible)
   GSH [extracellular] + HCO3- [extracellular] + prostaglandin C2 [cytosol] => GSH [cytosol] + HCO3- [cytosol] + prostaglandin C2 [extracellular]
   Genes: SLCO2A1

224. HMR_6229
   GSH [cytosol] + HCO3- [cytosol] + prostaglandin C2 [extracellular] => GSH [extracellular] + HCO3- [extracellular] + prostaglandin C2 [cytosol]
   Genes: SLCO2A1

225. (reversible)
   GSH [extracellular] + HCO3- [extracellular] + prostaglandin D1 [cytosol] => GSH [cytosol] + HCO3- [cytosol] + prostaglandin D1 [extracellular]
   Genes: SLCO2A1

226. HMR_6230
   GSH [cytosol] + HCO3- [cytosol] + prostaglandin D1 [extracellular] => GSH [extracellular] + HCO3- [extracellular] + prostaglandin D1 [cytosol]
   Genes: SLCO2A1

227. (reversible)
   GSH [extracellular] + HCO3- [extracellular] + prostaglandin D2 [cytosol] => GSH [cytosol] + HCO3- [cytosol] + prostaglandin D2 [extracellular]
   Genes: SLCO2A1

228. HMR_6231
   GSH [cytosol] + HCO3- [cytosol] + prostaglandin D2 [extracellular] => GSH [extracellular] + HCO3- [extracellular] + prostaglandin D2 [cytosol]
   Genes: SLCO2A1

229. (reversible)
   GSH [extracellular] + HCO3- [extracellular] + prostaglandin D3 [cytosol] => GSH [cytosol] + HCO3- [cytosol] + prostaglandin D3 [extracellular]
   Genes: SLCO2A1

230. HMR_6232
   GSH [cytosol] + HCO3- [cytosol] + prostaglandin D3 [extracellular] => GSH [extracellular] + HCO3- [extracellular] + prostaglandin D3 [cytosol]
   Genes: SLCO2A1

231. (reversible)
   GSH [extracellular] + HCO3- [extracellular] + prostaglandin E1 [cytosol] => GSH [cytosol] + HCO3- [cytosol] + prostaglandin E1 [extracellular]
   Genes: SLCO2A1

232. HMR_6233
   GSH [cytosol] + HCO3- [cytosol] + prostaglandin E1 [extracellular] => GSH [extracellular] + HCO3- [extracellular] + prostaglandin E1 [cytosol]
   Genes: SLCO2A1

Subsystem: Transport reactions